One subsystem of YL45 (AGStecher/OMM12-Resource), a genome-scale metabolic model of Turicimonas muris: 3 reactions and 1 gene.

- H2O + UDP-N-acetylglucosamine → UDP + N-Acetyl-D-mannosamine in the cytosol. UDP-N-acetyl-D-glucosamine 2-epimerase (EC 5.1.3.14), encoded by QQQ98065_1.
- UDP-N-acetylglucosamine ⇌ UDP-N-acetyl-D-mannosamine in the cytosol. UDP-N-acetyl-D-glucosamine 2-epimerase (EC 5.1.3.14), encoded by QQQ98065_1.
- H2O + UDP-N-acetyl-D-mannosamine → UDP + N-Acetyl-D-mannosamine in the cytosol. N-acetyl-D-mannosamine N-acetylmannosaminohydrolase (EC 5.1.3.14), encoded by QQQ98065_1.

Subsystem: Escherichia coli serotype O:85/Salmonella enterica serotype O:17 O antigen biosynthesis